# Exopolysaccharide biosynthesis - Pseudomonas fluorescens UK4
KEGG pathway pfn00543
Organism: Pseudomonas fluorescens UK4 (Prokaryotes > Bacteria > other Gammaproteobacteria > Pseudomonas)
Derived from the reference map by orthology, which does not show that the pathway is active here.
Class: Metabolism > Glycan biosynthesis and metabolism

## Genes
HZ99_11920: glycosyl transferase [K19290; EC 2.4.1.33]
HZ99_11925: hemolysin
HZ99_11955: poly(beta-D-mannuronate) O-acetylase [K19294]
HZ99_11960: alginate O-acetyltransferase [K19295]
HZ99_11965: alginate O-acetyltransferase [K19296]
HZ99_11945: alginate O-acetyltransferase [K19293]
HZ99_00125: capsular biosynthesis protein [K20997]
HZ99_00115: glycosyl transferase [K25205]
HZ99_00100: glycosyl transferase family 1 [K20999]
HZ99_00090: glycosyl transferase [K21001]
HZ99_00085: glycosyl transferase family 1 [K21002]
HZ99_18610: N-glycosyltransferase [K11936; EC 2.4.1.-]
HZ99_18615: biofilm PGA synthesis protein PgaD [K11937]
HZ99_08625: serine acetyltransferase [K00640; EC 2.3.1.30]
HZ99_19345: serine acetyltransferase [K00640; EC 2.3.1.30]
HZ99_23525: serine acetyltransferase [K00640; EC 2.3.1.30]
